MetaCyc:mevalonate pathway I (eukaryotes and bacteria) in an organism or community that the file does not name
Subsystem of Model Exported from COBRA Toolbox (emilpaulitz/PCM), a genome-scale metabolic model of an organism or community that the file does not name. It holds 4 reactions and 2 genes.

1. isopentenyl-diphosphate Delta3-Delta2-isomerase, EC 5.3.3.2
   [PR0101] Isopentenyl_diphosphate + 0.000255203 prot_G00848 => Dimethylallyl_diphosphate  (chloroplast)
   Genes: ATBla_1_3G11860

2. isopentenyl-diphosphate Delta3-Delta2-isomerase (reversible), EC 5.3.3.2
   Dimethylallyl_diphosphate + 0.000255203 prot_G00848 => [PR0101] Isopentenyl_diphosphate  (chloroplast)
   Genes: ATBla_1_3G11860

3. isopentenyl-diphosphate Delta3-Delta2-isomerase, EC 5.3.3.2
   [PR0101] Isopentenyl_diphosphate + 0.000260944 prot_G01240 => Dimethylallyl_diphosphate  (chloroplast)
   Genes: ATBla_1_5G24240

4. isopentenyl-diphosphate Delta3-Delta2-isomerase (reversible), EC 5.3.3.2
   Dimethylallyl_diphosphate + 0.000260944 prot_G01240 => [PR0101] Isopentenyl_diphosphate  (chloroplast)
   Genes: ATBla_1_5G24240

Genes: ATBla_1_3G11860, ATBla_1_5G24240